Organism: Escherichia coli O157:H7
Category: Metabolite Pathway / Metabolic
Propagated by homology from SMP0641484

## Summary
Phospholipids are membrane components in E. coli. The major phospholipids of E. coli are phosphatidylethanolamine, phosphatidylglycerol, and cardiolipin. All phospholipids contain sn-glycerol-3-phosphate esterified with fatty acids at the sn-1 and sn-2 positions. The reaction starts from a glycerone phosphate (dihydroxyacetone phosphate) produced in glycolysis. The glycerone phosphate is transformed into an sn-glycerol 3-phosphate (glycerol 3 phosphate) by NADPH-driven glycerol-3-phosphate dehydrogenase. sn-Glycerol 3-phosphate is transformed to a 1-acyl-sn-glycerol 3-phosphate (lysophosphatidic acid). This can be achieved by an sn-glycerol-3-phosphate acyltransferase that interacts either with a long-chain acyl-CoA or with an acyl-[acp]. The 1-acyl-sn-glycerol 3-phosphate is transformed into a 1,2-diacyl-sn-glycerol 3-phosphate (phosphatidic acid) through a 1-acylglycerol-3-phosphate O-acyltransferase. This compound is then converted into a CPD-diacylglycerol through a CTP phosphatidate cytididyltransferase. CPD-diacylglycerol can be transformed either into an L-1-phosphatidylserine or an L-1-phosphatidylglycerol-phosphate through a phosphatidylserine synthase or a phosphatidylglycerophosphate synthase, respectively. The L-1-phosphatidylserine transforms into L-1-phosphatidylethanolamine through a phosphatidylserine decarboxylase. On the other hand, L-1-phosphatidylglycerol-phosphate gets transformed into an L-1-phosphatidyl-glycerol through a phosphatidylglycerophosphatase. These 2 products combine to produce a cardiolipin and an ethanolamine. The L-1 phosphatidyl-glycerol can also interact with cardiolipin synthase resulting in a glycerol and a cardiolipin.

## References
PMID 8041620, PMID 9278503, PMID 16738553, PMID 10074094, PMID 6251087, PMID 6997313, PMID 1557036, PMID 2995358, PMID 2002065, PMID 9205837, PMID 3042771, PMID 7610040, PMID 2846511, PMID 8940025, PMID 9097039, PMID 2846510, PMID 8905232

Pathway: Cardiolipin Biosynthesis CL(16:1(9Z)/17:0cycw7/16:1(9Z)/14:0) (SMP0676298)